One subsystem of 1496.32061.PATRIC.KEGGprot.bhi (csbl/cdifficile_diet_interactions), a genome-scale metabolic model of an organism or community that the file does not name: 16 reactions and 35 genes.
The model file names no subsystems; reactions are grouped by the subsystem or pathway that their identifiers have in BiGG, VMH, KEGG or MetaCyc, so a group may be only a fragment of its pathway.
Identifiers like theu:HPC62_18380 are KEGG genes, often of other species, which seem to stand in for this genome's matching genes.

- Amylose + Glucose-1-phosphate <-> Starch + Phosphate in the cytosol. 1,4-alpha-D-Glucan:orthophosphate alpha-D-glucosyltransferase (EC 2.4.1.1), encoded by theu:HPC62_18380 or cdc:CD196_0835.
- ATP + Glucose-1-phosphate -> ADPglucose + PPi in the cytosol. Adenosine Diphosphate Glucose Pyrophosphorylase (EC 2.7.7.27), encoded by cdc:CD196_0832 or cdc:CD196_0833.
- Sucrose + H2O <-> FRUCTOSE + ALPHA-D-GLUCOSE in the cytosol. R06088 (EC 3.2.1.20, 3.2.1.26, 3.2.1.48), encoded by bcoh:BC6307_05690 or bif:N288_07385 or cdc:CD196_0424.
- H2O + maltose-6-phosphate <-> ALPHA-D-GLUCOSE + 6-O-phosphonato-alpha-D-glucopyranose in the cytosol. Maltose-6'-phosphate 6-phosphoglucohydrolase (EC 3.2.1.122), encoded by pdc:CDIF630_01494 or cdc:CD196_2847 or elp:P12B_c3817 or cdf:CD630_08640 or cdc:CD196_2354.
- H2O + Trehalose 6-phosphate <-> ALPHA-D-GLUCOSE + 6-O-phosphonato-alpha-D-glucopyranose in the cytosol. Alpha,Alpha-Trehalose-6-Phosphate Phosphoglucohydrolase (EC 3.2.1.122), encoded by pdc:CDIF630_01494 or cdc:CD196_2847 or elp:P12B_c3817 or cdf:CD630_08640 or cdc:CD196_2883 or cdc:CD196_2354.
- beta-D-Glucose 1-phosphate + ALPHA-D-GLUCOSE -> Phosphate + TRHL in the cytosol. Alpha,Alpha-Trehalose:Orthophosphate Beta-D-Glucosyltransferase (EC 2.4.1.64), encoded by cdc:CD196_2926.
- TRHL + Protein N-pros-phosphohistidine <-> Trehalose 6-phosphate + Protein histidine in the cytosol. rxn11965 (EC 2.7.1.69), encoded by cdc:CD196_2894 or cdc:CD196_2815 or cdc:CD196_2357 or cpas:Clopa_0496 or cdc:CD196_2845 or cpat:CLPA_c03700.
- Maltose + Protein N-pros-phosphohistidine <-> maltose-6-phosphate + Protein histidine in the cytosol. Protein-N(pai)-phosphohistidine:sugar N(pai)-phosphotransferase (EC 2.7.1.69), encoded by cdf:CD630_30300 or cdc:CD196_2894 or cdc:CD196_2848 or cdc:CD196_2815 or cdc:CD196_1199 or cdc:CD196_2357 or cdf:CD630_25100 or cdc:CD196_2845.
- Sucrose + Protein N-pros-phosphohistidine <-> 6-Phosphosucrose + Protein histidine in the cytosol. R06212 (EC 2.7.1.69), encoded by wjo:FOL01_1160 or cdc:CD196_0425 or ljh:LJP_1694c or rum:CK1_30570.
- 6-Phosphosucrose + H2O <-> D-glucose-6-phosphate + D-Fructose in the cytosol. Beta-Fructofuranosidase (EC 3.2.1.26), encoded by bcoh:BC6307_05690.
- beta-D-Glucose 1-phosphate + ALPHA-D-GLUCOSE -> Phosphate + Maltose in the cytosol. Maltose:phosphate 1-beta-D-glucosyltransferase (EC 2.4.1.8), encoded by cdc:CD196_2051.
- H2O + Maltose <-> 2 ALPHA-D-GLUCOSE in the cytosol. maltose glucohydrolase (EC 3.2.1.20), encoded by bif:N288_07385 or cdc:CD196_0424.
- ATP + FRUCTOSE <-> ADP + H+ + 6-O-phosphonato-beta-D-fructofuranose in the cytosol. Hexokinase (EC 2.7.1.1, 2.7.1.4), encoded by cdc:CD196_1726.
- D-Glucoside + H2O <-> ROH + D-Glucose in the cytosol. D-Glucoside glucohydrolase (EC 3.2.1.21), encoded by noa:BKM31_32915 or now:GBF35_11770.
- CELB + H2O <-> 2 beta-D-Glucose in the cytosol. Cellobiose Glucohydrolase (EC 3.2.1.21), encoded by noa:BKM31_32915 or now:GBF35_11770.
- beta-D-Glucose 1-phosphate <-> beta-D-Glucose 6-phosphate in the cytosol. beta-D-Glucose 1-phosphate 1,6-phosphomutase (EC 5.4.2.6), encoded by cdc:CD196_2925 or cbe:Cbei_1772 or cdf:CD630_21890.

Subsystem: Starch and sucrose metabolism